224308.43 (emmamglass/ProbioticsAndWomensHealth): Glycerolipid metabolism
Organism: Bacillus subtilis subsp. subtilis str. 168
11 reactions and 24 genes.
The model file names no subsystems; reactions are grouped by the subsystem or pathway that their identifiers have in BiGG, VMH, KEGG or MetaCyc, so a group may be only a fragment of its pathway.
Identifiers like bsu:BSU38830 are KEGG genes, often of other species, which seem to stand in for this genome's matching genes.

1. D-Glyceraldehyde:Nad+ Oxidoreductase, EC 1.2.1.3
   D-Glyceraldehyde + H2O + NAD → NADH + 2 H+ + Glycerate  (cytosol)
   Genes: bsu:BSU38830 or bsu:BSU37960 or bsu:BSU19310 or bsu:BSU39860

2. Triacylglycerol acylhydrolase, EC 3.1.1.3
   Triglyceride + H2O ⇌ 1,2-Diacyl-sn-glycerol + H+ + Fatty acid  (cytosol)
   Genes: bsu:BSU02700 or bsu:BSU08350

3. Digalactosyl-diacylglycerol galactohydrolase, EC 3.2.1.22
   2,3-Di-O-acyl-1-O-(6-O-alpha-D-galactosyl-beta-D-galactosyl)-D- glycerol + H2O ⇌ MGDG + alpha-D-Galactose  (cytosol)
   Genes: bsu:BSU30300 or hvo:HVO_B0343

4. Monoacylglycerol Acylhydrolase, EC 3.1.1.23, 3.1.1.79
   Glyceride + H2O ⇌ Carboxylic acid + Glycerol + H+  (cytosol)
   Genes: lwl:FHG68_14010 or dmt:DESME_01210

5. Diacylglycerol Acylhydrolase, EC 3.1.1.3, 3.1.1.79
   H2O + 1,2-Diacyl-sn-glycerol ⇌ Carboxylic acid + H+ + Glyceride  (cytosol)
   Genes: bsu:BSU02700 or bsu:BSU08350

6. ATP:glycerol 3-phosphotransferase, EC 2.7.1.30
   ATP + Glycerol ⇌ ADP + H+ + Glycerol-3-phosphate  (cytosol)
   Genes: bsu:BSU09290

7. Sn-Glycerol-3-Phosphate Phosphohydrolase, EC 3.1.3.21
   Glycerol-3-phosphate + H2O → Glycerol + Phosphate  (cytosol)
   Genes: vig:BKP57_15180 or jte:ASJ30_01335

8. Phosphatidylglycerol:Membrane-Derived-Oligosaccharide-D-Glucose Glycerophosphotransferase, EC 2.7.8.20
   Diglucosyl-diacylglycerol + Phosphatidylglycerol ⇌ Glycerophosphoglycoglycerolipid + 1,2-Diacyl-sn-glycerol  (cytosol)
   Genes: bsu:BSU07710 or bsh:BSU6051_33360 or bsh:BSU6051_24840 or bsut:BSUB_00800

9. ATP:1,2-diacylglycerol 3-phosphotransferase, EC 2.7.1.107
   ATP + 1,2-Diacyl-sn-glycerol ⇌ ADP + H+ + 1,2-diacyl-sn-glycerol 3-phosphate  (cytosol)
   Genes: bsu:BSU06720 or apr:Apre_0330 or hli:HLI_17630 or hli:HLI_09645

10. UDPglucose:1,2-diacylglycerol 3-D-glucosyltransferase, EC 2.4.1.157, 2.4.1.336
   UDP-glucose + 1,2-Diacyl-sn-glycerol ⇌ Glcbeta1->3acyl2Gro + UDP  (cytosol)
   Genes: ams:AMIS_58740 or bson:S101395_04017 or bso:BSNT_08581

11. Diglucosyl diacylglycerol synthase, EC 2.4.1.-, 2.4.1.315
   UDP-glucose + Glcbeta1->3acyl2Gro ⇌ Diglucosyl-diacylglycerol + UDP  (cytosol)
   Genes: bson:S101395_04017 or bso:BSNT_08581